SRR9205623.asm1 (Gibbons-Lab/2021_microbiome_course_data): Selenoamino acid metabolism
Organism: an organism or community that the file does not name
4 reactions and 3 genes.
The model file names no subsystems; reactions are grouped by the subsystem or pathway that their identifiers have in BiGG, VMH, KEGG or MetaCyc, so a group may be only a fragment of its pathway.

1. Se-Adenosylselenohomocysteine hydrolase, EC 3.3.1.1
   H2O + Se-Adenosylselenohomocysteine → Adenosine + Selenohomocysteine  (cytosol)
   Genes: k141_38_135
   MetaNetX MNXR104302

2. Se-Adenosylselenohomocysteine hydrolase, EC 3.3.1.1
   H2O + Se-Adenosylselenohomocysteine ⇌ Adenosine + Selenohomocysteine  (cytosol)
   Genes: k141_38_135
   MetaNetX MNXR104302

3. O3-Acetyl-L-serine acetate-lyase (adding hydrogen sulfide), cytosol, EC 2.5.1.47
   O-Acetyl-L-serine + Selenide → Acetate + Selenocysteine  (cytosol)
   Genes: k141_25_100
   KEGG R03601; MetaNetX MNXR95414

4. Selenocysteine lyase (nadph)
   NADPH + Selenocysteine → L-Alanine + NADP+ + Selenide  (cytosol)
   Genes: k141_24_8
   MetaNetX MNXR104313

Genes: k141_25_100, k141_38_135, k141_24_8